Nucleotide Salvage Pathway in Prevotella copri DSM 18205
Subsystem of EMBL GEMs Prevotella copri DSM 18205, a genome-scale metabolic model of Prevotella copri DSM 18205. It holds 91 reactions and 39 genes.
The model file names no subsystems; reactions are grouped by the subsystem or pathway that their identifiers have in BiGG, VMH, KEGG or MetaCyc, so a group may be only a fragment of its pathway.

1. 2',3'-cyclic-nucleotide phosphodiesterase (UMP) (periplasm), EC 3.1.4.16
   2',3'-Cyclic UMP + H2O → 3'-UMP + H+  (periplasm)
   Genes: LK433_RS09630 [WP_006846591_1]

2. 3'-nucleotidase (UMP) (periplasm), EC 3.1.3.6
   3'-UMP + H2O → Phosphate + Uridine  (periplasm)
   Genes: LK433_RS09630 [WP_006846591_1]

3. 2',3'-cyclic-nucleotide phosphodiesterase (CMP) (periplasm), EC 3.1.4.16
   2',3'-Cyclic CMP + H2O → 3'-cmp + H+  (periplasm)
   Genes: LK433_RS09630 [WP_006846591_1]

4. 3'-nucleotidase (CMP) (periplasm), EC 3.1.3.6
   3'-cmp + H2O → Cytidine + Phosphate  (periplasm)
   Genes: LK433_RS09630 [WP_006846591_1]

5. 2',3'-cyclic-nucleotide phosphodiesterase (AMP) (periplasm), EC 3.1.4.16
   2',3'-Cyclic AMP + H2O → 3'-AMP + H+  (periplasm)
   Genes: LK433_RS09630 [WP_006846591_1]

6. 3'-nucleotidase (AMP) (periplasm), EC 3.1.3.6
   3'-AMP + H2O → Adenosine + Phosphate  (periplasm)
   Genes: LK433_RS09630 [WP_006846591_1]

7. 2',3'-cyclic-nucleotide phosphodiesterase (GMP) (periplasm), EC 3.1.4.16
   2',3'-Cyclic GMP + H2O → 3'-GMP + H+  (periplasm)
   Genes: LK433_RS09630 [WP_006846591_1]

8. 3'-nucleotidase (GMP) (periplasm), EC 3.1.3.6
   3'-GMP + H2O → Guanosine + Phosphate  (periplasm)
   Genes: LK433_RS09630 [WP_006846591_1]

9. Adenylate kinase, EC 2.7.4.3
   AMP + ATP ⇌ 2 ADP  (cytosol)
   Genes: LK433_RS00270 [WP_006848788_1]

10. Adentylate kinase (GTP), EC 2.7.4.4
   AMP + GTP ⇌ ADP + GDP  (cytosol)
   Genes: gmk [WP_006847973_1] or LK433_RS00270 [WP_006848788_1]

11. ADPribose diphosphatase, EC 3.6.1.13
   ADPribose + H2O → AMP + 2 H+ + Alpha-D-Ribose 5-phosphate  (cytosol)
   Genes: LK433_RS10515 [WP_040552774_1]

12. Ap4A synthetase, EC 2.7.7
   2 ATP + H+ → P1,P4-Bis(5'-adenosyl) tetraphosphate + Diphosphate  (cytosol)
   Genes: lysS [WP_006847213_1]

13. Ap4A hydrolase, EC 3.6.1.41
   P1,P4-Bis(5'-adenosyl) tetraphosphate + H2O → 2 ADP + 2 H+  (cytosol)

14. ATP amine hydrolysis (spontaneous), EC 3.5.4.18
   ATP + H+ + H2O → ITP + Ammonium  (cytosol)
   Genes: none (spontaneous)

15. Adentylate kinase (ITP)
   AMP + ITP ⇌ ADP + IDP  (cytosol)
   Genes: LK433_RS00270 [WP_006848788_1]

16. Nucleoside-triphosphatase (ITP), EC 3.6.1.5
   H2O + ITP → H+ + IDP + Phosphate  (cytosol)
   Genes: rsgA [WP_006847160_1]

17. Nucleoside triphosphate pyrophosphorylase (itp), EC 3.6.1.8
   H2O + ITP → H+ + IMP + Diphosphate  (cytosol)
   Genes: LK433_RS02450 [WP_040553392_1]

18. 5'-nucleotidase (IMP), EC 3.1.3.5
   H2O + IMP → Inosine + Phosphate  (cytosol)
   Genes: WP_006847147.1 or LK433_RS00230 [WP_040553590_1]

19. Purine-nucleoside phosphorylase (Inosine), EC 2.4.2.15
   Inosine + Phosphate ⇌ Hypoxanthine + Alpha-D-Ribose 1-phosphate  (cytosol)
   Genes: LK433_RS09545 [WP_006846571_1] or LK433_RS12360 [WP_082231209_1]

20. Hypoxanthine phosphoribosyltransferase (Hypoxanthine), EC 2.4.2.8
   Hypoxanthine + 5-Phospho-alpha-D-ribose 1-diphosphate → IMP + Diphosphate  (cytosol)
   Genes: hpt [WP_006848790_1]

21. Purine-nucleoside phosphorylase (Deoxyinosine), EC 2.4.2.4
   Deoxyinosine + Phosphate ⇌ 2-Deoxy-D-ribose 1-phosphate + Hypoxanthine  (cytosol)
   Genes: LK433_RS09545 [WP_006846571_1] or LK433_RS12360 [WP_082231209_1]

22. Deoxyuridine phosphorylase, EC 2.4.2.4
   Deoxyuridine + Phosphate ⇌ 2-Deoxy-D-ribose 1-phosphate + Uracil  (cytosol)
   Genes: LK433_RS09545 [WP_006846571_1] or LK433_RS12360 [WP_082231209_1]

23. Purine-nucleoside phosphorylase (Deoxyadenosine), EC 2.4.2.1
   Deoxyadenosine + Phosphate ⇌ 2-Deoxy-D-ribose 1-phosphate + Adenine  (cytosol)
   Genes: LK433_RS09545 [WP_006846571_1] or LK433_RS12360 [WP_082231209_1]

24. Purine-nucleoside phosphorylase (Deoxyguanosine), EC 2.4.2.4
   Deoxyguanosine + Phosphate ⇌ 2-Deoxy-D-ribose 1-phosphate + Guanine  (cytosol)
   Genes: LK433_RS09545 [WP_006846571_1] or LK433_RS12360 [WP_082231209_1]

25. Thymidine phosphorylase, EC 2.4.2.4
   Phosphate + Thymidine ⇌ 2-Deoxy-D-ribose 1-phosphate + Thymine  (cytosol)

26. Guanine deaminase, EC 3.5.4.3
   Guanine + H+ + H2O → Ammonium + Xanthine  (cytosol)
   Genes: LK433_RS01475 [WP_006847694_1]

27. Purine-nucleoside phosphorylase (Xanthosine), EC 2.4.2.1
   Phosphate + Xanthosine ⇌ Alpha-D-Ribose 1-phosphate + Xanthine  (cytosol)
   Genes: LK433_RS09545 [WP_006846571_1] or LK433_RS12360 [WP_082231209_1]

28. Purine-nucleoside phosphorylase (Adenosine), EC 2.4.2.1
   Adenosine + Phosphate ⇌ Adenine + Alpha-D-Ribose 1-phosphate  (cytosol)
   Genes: LK433_RS09545 [WP_006846571_1] or LK433_RS12360 [WP_082231209_1]

29. Adenine phosphoribosyltransferase, EC 2.4.2.8
   Adenine + 5-Phospho-alpha-D-ribose 1-diphosphate → AMP + Diphosphate  (cytosol)
   Genes: LK433_RS02105 [WP_006848913_1]

30. Purine-nucleoside phosphorylase (Guanosine), EC 2.4.2.15
   Guanosine + Phosphate ⇌ Guanine + Alpha-D-Ribose 1-phosphate  (cytosol)
   Genes: LK433_RS09545 [WP_006846571_1] or LK433_RS12360 [WP_082231209_1]

31. Guanine phosphoribosyltransferase, EC 2.4.2.8
   Guanine + 5-Phospho-alpha-D-ribose 1-diphosphate → GMP + Diphosphate  (cytosol)
   Genes: hpt [WP_006848790_1] or LK433_RS02105 [WP_006848913_1]

32. Guanylate kinase (GMP:ATP), EC 2.7.4.8
   ATP + GMP ⇌ ADP + GDP  (cytosol)
   Genes: gmk [WP_006847973_1] or LK433_RS07920 [WP_006849486_1]

33. 5'-nucleotidase (GMP), EC 3.1.3.5
   GMP + H2O → Guanosine + Phosphate  (cytosol)
   Genes: WP_006847147.1 or WP_006848778.1 or LK433_RS00230 [WP_040553590_1]

34. Xanthine phosphoribosyltransferase, EC 2.4.2.8
   5-Phospho-alpha-D-ribose 1-diphosphate + Xanthine → Diphosphate + Xanthosine 5'-phosphate  (cytosol)
   Genes: xpt [WP_022120760_1]

35. 5'-nucleotidase (XMP), EC 3.1.3.5
   H2O + Xanthosine 5'-phosphate → Phosphate + Xanthosine  (cytosol)
   Genes: WP_006847147.1 or WP_006848778.1 or LK433_RS00230 [WP_040553590_1]

36. Uracil phosphoribosyltransferase, EC 2.4.2.9
   5-Phospho-alpha-D-ribose 1-diphosphate + Uracil → Diphosphate + UMP  (cytosol)
   Genes: upp [WP_006848107_1]

37. 5'-nucleotidase (UMP), EC 3.1.3.5
   H2O + UMP → Phosphate + Uridine  (cytosol)
   Genes: WP_006847147.1 or WP_006848778.1 or LK433_RS00230 [WP_040553590_1]

38. Uridine kinase  ATPUridine, EC 2.7.1.48
   ATP + Uridine → ADP + H+ + UMP  (cytosol)
   Genes: udk [WP_006847270_1] or LK433_RS02790 [WP_006848109_1]

39. UMP kinase, EC 2.7.4.4
   ATP + UMP ⇌ ADP + UDP  (cytosol)
   Genes: cmk [WP_006847792_1] or pyrH [WP_006847854_1]

40. Uridine kinase (GTP:Uridine), EC 2.7.1.48
   GTP + Uridine → GDP + H+ + UMP  (cytosol)
   Genes: udk [WP_006847270_1] or LK433_RS02790 [WP_006848109_1]

41. Cytosine deaminase, EC 3.5.4.1
   Cytosine + H+ + H2O → Ammonium + Uracil  (cytosol)
   Genes: LK433_RS13515 [WP_006847857_1]

42. Cytidylate kinase (CMP), EC 2.7.4.25
   ATP + CMP ⇌ ADP + CDP  (cytosol)
   Genes: cmk [WP_006847792_1]

43. Ribonucleoside-diphosphate reductase (CDP), EC 1.17.4.1
   CDP + Reduced thioredoxin → DCDP + H2O + Oxidized thioredoxin  (cytosol)
   Genes: trxA [WP_006847073_1]

44. Cytidylate kinase (dCMP), EC 2.7.4.25
   ATP + DCMP ⇌ ADP + DCDP  (cytosol)
   Genes: cmk [WP_006847792_1]

45. Nucleoside-diphosphate kinase (ATP:dCDP), EC 2.7.4.6
   ATP + DCDP ⇌ ADP + DCTP  (cytosol)

46. Nucleoside triphosphate pyrophosphorylase (dctp), EC 3.6.1.65
   DCTP + H2O → DCMP + H+ + Diphosphate  (cytosol)
   Genes: mazG [WP_006848691_1]

47. 5'-nucleotidase (dCMP), EC 3.1.3.89
   DCMP + H2O → Deoxycytidine + Phosphate  (cytosol)
   Genes: WP_006847147.1 or WP_006848778.1

48. Deoxycytidine deaminase, EC 3.5.4.5
   Deoxycytidine + H+ + H2O → Deoxyuridine + Ammonium  (cytosol)
   Genes: LK433_RS07645 [WP_006849539_1]

49. Deoxyuridine kinase (ATP:Deoxyuridine), EC 2.7.1.21
   ATP + Deoxyuridine → ADP + DUMP + H+  (cytosol)
   Genes: LK433_RS13530 [WP_006847860_1]

50. 5'-nucleotidase (dUMP), EC 3.1.3.89
   DUMP + H2O → Deoxyuridine + Phosphate  (cytosol)
   Genes: WP_006847147.1 or WP_006848778.1

51. Thymidylate synthase, EC 2.1.1.45
   DUMP + 5,10-Methylenetetrahydrofolate → 7,8-Dihydrofolate + DTMP  (cytosol)

52. DTMP kinase, EC 2.7.4.9
   ATP + DTMP ⇌ ADP + DTDP  (cytosol)

53. Nucleoside-diphosphate kinase (ATP:dTDP), EC 2.7.4.6
   ATP + DTDP ⇌ ADP + DTTP  (cytosol)

54. Nucleoside triphosphate pyrophosphorylase (dttp), EC 3.6.1.19
   DTTP + H2O → DTMP + H+ + Diphosphate  (cytosol)
   Genes: mazG [WP_006848691_1]

55. 5'-nucleotidase (dTMP), EC 3.1.3.89
   DTMP + H2O → Phosphate + Thymidine  (cytosol)
   Genes: WP_006847147.1 or WP_006848778.1

56. Thymidine kinase (ATP:thymidine), EC 2.7.1.21
   ATP + Thymidine → ADP + DTMP + H+  (cytosol)
   Genes: LK433_RS13530 [WP_006847860_1]

57. Uridylate kinase (dUMP), EC 2.7.4.9
   ATP + DUMP ⇌ ADP + DUDP  (cytosol)
   Genes: cmk [WP_006847792_1]

58. Diguanylate cyclase
   2 GTP → 2 Diphosphate + Cyclic diguanosine monophosphate  (cytosol)
   Genes: rprY [WP_006847396_1] or LK433_RS00880 [WP_006847565_1] or LK433_RS01345 [WP_006847663_1] or LK433_RS03320 [WP_006847993_1]

59. GTP diphosphohydrolase, EC 3.6.1.5
   GTP + 2 H2O → GMP + 2 H+ + 2 Phosphate  (cytosol)
   Genes: LK433_RS10960 [WP_006846872_1]

60. GTP amine hydrolysis (spontaneous)
   GTP + H+ + H2O → Ammonium + XTP  (cytosol)
   Genes: none (spontaneous)

61. Nucleoside triphosphate pyrophosphorylase (xtp), EC 3.6.1.66
   H2O + XTP → H+ + Diphosphate + Xanthosine 5'-phosphate  (cytosol)
   Genes: LK433_RS02450 [WP_040553392_1]

62. Linear diguanylate phosphodiesterase
   H2O + 5-Phosphoguanylyl(3->5)guanosine → 2 GMP + H+  (cytosol)

63. Nucleoside-diphosphate kinase (ATP:UDP), EC 2.7.4.6
   ATP + UDP ⇌ ADP + UTP  (cytosol)

64. Nucleoside triphosphate pyrophosphorylase (utp), EC 3.6.1.8
   H2O + UTP → H+ + Diphosphate + UMP  (cytosol)
   Genes: mazG [WP_006848691_1]

65. Ribonucleoside triphosphate reductase  UTP, EC 1.17.4.2
   Reduced thioredoxin + UTP → DUTP + H2O + Oxidized thioredoxin  (cytosol)
   Genes: LK433_RS07670 [WP_006848759_1] or trxA [WP_006849362_1]

66. DUTP diphosphatase, EC 3.6.1.23
   DUTP + H2O → DUMP + H+ + Diphosphate  (cytosol)
   Genes: dut [WP_006847626_1]

67. Nicotinate-nucleotide adenylyltransferase, EC 2.7.7.18
   ATP + H+ + Nicotinate D-ribonucleotide ⇌ Deamino-NAD+ + Diphosphate  (cytosol)
   Genes: nadD [WP_006847974_1] or LK433_RS01610 [WP_006849196_1]

68. 5'-nucleotidase (CMP), EC 3.1.3.91
   CMP + H2O → Cytidine + Phosphate  (cytosol)
   Genes: WP_006847147.1 or WP_006848778.1 or LK433_RS00230 [WP_040553590_1]

69. Cytidine deaminase, EC 3.5.4.5
   Cytidine + H+ + H2O → Ammonium + Uridine  (cytosol)
   Genes: LK433_RS07645 [WP_006849539_1]

70. ATP:cytidine 5'-phosphotransferase, EC 2.7.1.48
   ATP + Cytidine → ADP + CMP + H+  (cytosol)
   Genes: udk [WP_006847270_1]

71. Cytidine kinase (GTP), EC 2.7.1.48
   Cytidine + GTP → CMP + GDP + H+  (cytosol)
   Genes: udk [WP_006847270_1] or LK433_RS02790 [WP_006848109_1]

72. 5'-nucleotidase (AMP), EC 3.1.3.5
   AMP + H2O → Adenosine + Phosphate  (cytosol)
   Genes: WP_006847147.1 or WP_006848778.1 or LK433_RS00230 [WP_040553590_1]

73. Adenosine kinase, EC 2.7.1.74
   Adenosine + ATP → ADP + AMP + H+  (cytosol)
   Genes: LK433_RS11765 [WP_006846365_1] or LK433_RS00270 [WP_006848788_1]

74. Nucleoside-triphosphatase (GTP), EC 3.6.5.6
   GTP + H2O → GDP + H+ + Phosphate  (cytosol)
   Genes: rsgA [WP_006847160_1] or LK433_RS02450 [WP_040553392_1]

75. Nucleoside-triphosphatase (CTP), EC 3.6.1.5
   CTP + H2O → CDP + H+ + Phosphate  (cytosol)
   Genes: rsgA [WP_006847160_1] or LK433_RS02450 [WP_040553392_1]

76. Nucleoside triphosphate pyrophosphorylase (gtp), EC 3.6.1.8
   GTP + H2O → GMP + H+ + Diphosphate  (cytosol)
   Genes: mazG [WP_006848691_1]

77. Nucleoside triphosphate pyrophosphorylase (ctp), EC 3.6.1.8
   CTP + H2O → CMP + H+ + Diphosphate  (cytosol)
   Genes: mazG [WP_006848691_1]

78. Nucleoside triphosphate pyrophosphorylase (atp), EC 3.6.1.8
   ATP + H2O → AMP + H+ + Diphosphate  (cytosol)
   Genes: mazG [WP_006848691_1]

79. Ribonucleoside-diphosphate reductase (ADP), EC 1.17.4.1
   ADP + Reduced thioredoxin → DADP + H2O + Oxidized thioredoxin  (cytosol)
   Genes: trxA [WP_006847073_1]

80. Deoxyadenylate kinase, EC 2.7.4.3
   ATP + DAMP ⇌ ADP + DADP  (cytosol)
   Genes: LK433_RS00270 [WP_006848788_1] or LK433_RS13275 [WP_006849062_1]

81. Ribonucleoside-diphosphate reductase (GDP), EC 1.17.4.1
   GDP + Reduced thioredoxin → DGDP + H2O + Oxidized thioredoxin  (cytosol)
   Genes: trxA [WP_006847073_1]

82. Deoxyguanylate kinase (dGMP:ATP), EC 2.7.4.8
   ATP + DGMP ⇌ ADP + DGDP  (cytosol)
   Genes: gmk [WP_006847973_1] or LK433_RS07920 [WP_006849486_1]

83. Ribonucleoside-diphosphate reductase (UDP), EC 1.17.4.1
   Reduced thioredoxin + UDP → DUDP + H2O + Oxidized thioredoxin  (cytosol)
   Genes: trxA [WP_006847073_1]

84. Ribonucleoside triphosphate reductase  ATP, EC 1.17.4.2
   ATP + Reduced thioredoxin → DATP + H2O + Oxidized thioredoxin  (cytosol)
   Genes: LK433_RS07670 [WP_006848759_1] or trxA [WP_006849362_1]

85. Nucleoside triphosphate pyrophosphorylase (datp), EC 3.6.1.19
   DATP + H2O → DAMP + H+ + Diphosphate  (cytosol)
   Genes: mazG [WP_006848691_1]

86. 5'-nucleotidase (dAMP), EC 3.1.3.89
   DAMP + H2O → Deoxyadenosine + Phosphate  (cytosol)
   Genes: WP_006847147.1 or WP_006848778.1

87. Ribonucleoside triphosphate reductase  GTP, EC 1.17.4.2
   GTP + Reduced thioredoxin → DGTP + H2O + Oxidized thioredoxin  (cytosol)
   Genes: LK433_RS07670 [WP_006848759_1] or trxA [WP_006849362_1]

88. Nucleoside triphosphate pyrophosphorylase (dgtp), EC 3.6.1.19
   DGTP + H2O → DGMP + H+ + Diphosphate  (cytosol)
   Genes: mazG [WP_006848691_1]

89. 5'-nucleotidase (dGMP), EC 3.1.3.89
   DGMP + H2O → Deoxyguanosine + Phosphate  (cytosol)
   Genes: WP_006847147.1 or WP_006848778.1

90. Nucleoside triphosphate tripolyhydrolase, EC 3.1.5.1
   DGTP + H2O → Deoxyguanosine + Inorganic triphosphate  (cytosol)
   Genes: LK433_RS01185 [WP_006847627_1]

91. Ribonucleoside triphosphate reductase  CTP, EC 1.17.4.2
   CTP + Reduced thioredoxin → DCTP + H2O + Oxidized thioredoxin  (cytosol)
   Genes: LK433_RS07670 [WP_006848759_1] or trxA [WP_006849362_1]